A KEGG organism pathway
Organism: Corynebacterium fournieri (Prokaryotes > Bacteria > Actinomycetota > Corynebacterium)
Projected from a reference pathway through KEGG orthologs, so not all of it need apply to this organism.

Reactions
* 2-Oxo-2,3-dihydrofuran-5-acetate => 3-Oxoadipate. 2-Oxo-2,3-dihydrofuran-5-acetate + H2O <=> 3-Oxoadipate (R02991, EC 3.1.1.24). Catalysed by 3-oxoadipate enol-lactonase: catD1 (CFOUR_08685), catD2 (CFOUR_10310).
* 1-Hydroxymethylnaphthalene => 1-Naphthaldehyde. 1-Hydroxymethylnaphthalene + NAD+ <=> 1-Naphthaldehyde + NADH + H+ (R06917, EC 1.1.1.1). Catalysed by alcohol dehydrogenase, propanol-preferring: adh (CFOUR_09900).
* (2-Naphthyl)methanol => 2-Naphthaldehyde. (2-Naphthyl)methanol + NAD+ <=> 2-Naphthaldehyde + NADH + H+ (R06927, EC 1.1.1.1). Catalysed by alcohol dehydrogenase, propanol-preferring: adh.

This pathway is Degradation of aromatic compounds - Corynebacterium fournieri.
KEGG pathway cfou01220
Class: Pathway map
